Pentose and glucuronate interconversions in Streptococcus agalactiae CJB111
Subsystem of 342617.7 (emmamglass/PATHGENN), a genome-scale metabolic model of Streptococcus agalactiae CJB111. It holds 12 reactions and 12 genes.
The model file names no subsystems; reactions are grouped by the subsystem or pathway that their identifiers have in BiGG, VMH, KEGG or MetaCyc, so a group may be only a fragment of its pathway.
The model names genes by KEGG entries, such as sak:SAK_1831. These are probably homologs, not this organism's own genes.

1. Ribulose Phosphate 3 Epimerase, EC 5.-.-.-, 5.1.3.1, 5.1.3.22
   L-ribulose-5-phosphate <-> L-Xylulose 5-phosphate  (cytosol)
   Genes: sak:SAK_1831

2. ATP:L-xylulose 5-phosphotransferase, EC 2.7.1.53
   L-Lyxulose + ATP <-> L-Xylulose 5-phosphate + ADP + H+  (cytosol)
   Genes: sak:SAK_1823

3. beta-D-glucuronoside glucuronosohydrolase, EC 3.2.1.31
   Glucuronide + H2O <-> Alcohol + beta-D-Glucuronic acid  (cytosol)
   Genes: sagm:BSA_7880

4. D-glucuronate aldose-ketose-isomerase, EC 5.3.1.12
   beta-D-Glucuronic acid <-> D-Fructuronate  (cytosol)
   Genes: sagm:BSA_7910

5. D-xylose:NADP+ 1-oxidoreductase, EC 1.1.1.179
   beta-D-Xylose + NADP <-> D-Xylonolactone + NADPH + H+  (cytosol)
   Genes: ppy:PPE_00921 or pta:HPL003_12505

6. ATP:3-dehydro-L-gulonate 6-phosphotransferase, EC 2.7.1.53
   3-Dehydro-L-gulonate + ATP <-> 3-keto-L-gulonate-6-phosphate + ADP + H+  (cytosol)
   Genes: sak:SAK_1823

7. 3-dehydro-L-gulonate-6-phosphate carboxy-lyase, EC 4.1.1.85
   3-keto-L-gulonate-6-phosphate + H+ -> CO2 + L-Xylulose 5-phosphate  (cytosol)
   Genes: sag:SAG1812

8. L-ribulose-5-phosphate 4-epimerase, EC 5.1.3.4
   L-ribulose-5-phosphate <-> D-Xylulose5-phosphate  (cytosol)
   Genes: sak:SAK_1830

9. D-Galacturonate aldose-ketose-isomerase, EC 5.3.1.12
   galacturonate <-> D-Tagaturonate  (cytosol)
   Genes: sagm:BSA_7910

10. GALU, EC 2.7.7.9
   UTP + Glucose-1-phosphate <-> PPi + UDP-glucose  (cytosol)
   Genes: sag:SAG0406

11. D-mannonate hydro-lyase, EC 4.2.1.8
   D-Mannonate -> H2O + 2-keto-3-deoxygluconate  (cytosol)
   Genes: san:gbs0675

12. 2-Dehydro-3-deoxy-D-gluconate:NAD+ 5-oxidoreductase, EC 1.1.1.125, 1.1.1.127
   NAD + 2-keto-3-deoxygluconate <-> 2,5-Diketo-3-deoxy-D-gluconate + NADH + H+  (cytosol)
   Genes: sde:Sde_1283 or ssif:AL483_12155